AGORA 1.03 Ruminococcus torques ATCC 27756: Pentose and glucuronate interconversions
Organism: Ruminococcus torques ATCC 27756
4 reactions and 2 genes.

1. L-arabinose isomerase (ARAI), EC 5.3.1.4, 5.3.1.5
   L-arabinose <-> L-Ribulose  (cytosol)

2. L-ribulose-5-phosphate 3-epimerase (RB5PE)
   L-Ribulose 5-phosphate <-> L-Xylulose 5-phosphate  (cytosol)
   Genes: 411460.6.peg.1425 or 411460.6.peg.891

3. L-ribulose-phosphate 4-epimerase (RBP4E), EC 5.1.3.4
   L-Ribulose 5-phosphate <-> D-xylulose 5-phosphate(2-)  (cytosol)

4. xylose isomerase (XYLI1), EC 5.3.1.5
   aldehydo-D-xylose <-> D-xylulose  (cytosol)

Genes: 411460.6.peg.1425, 411460.6.peg.891